One subsystem of Full_Data_Base.xml (MarindeMasLab/THG_The-Human-GEM-protocol), a genome-scale metabolic model of an organism or community that the file does not name: 20 reactions and 20 genes.

1. R00709_mitochondria, EC 1.1.1.41
   2 Isocitrate + NAD+ -> 2 2-Oxoglutarate + 2 CO2 + NADH + H+  (mitochondrion)
   Genes: IDH3G or IDH3B or IDH3A

2. R00709_nucleus, EC 1.1.1.41
   2 Isocitrate + NAD+ -> 2 2-Oxoglutarate + 2 CO2 + NADH + H+  (nucleus)
   Genes: IDH3G or IDH3B or IDH3A

3. R01900_cytosol, EC 4.2.1.3
   Isocitrate -> cis-Aconitate + H2O  (cytosol)

4. R01325_cytosol, EC 4.2.1.3
   Citrate -> cis-Aconitate + H2O  (cytosol)

5. R00342_cytosol, EC 1.1.1.37
   (S)-Malate + NAD+ -> Oxaloacetate + NADH + H+  (cytosol)
   Genes: MDH2 or MDH1

6. R00405_cytosol, EC 6.2.1.5
   ATP + Succinate + CoA -> ADP + Orthophosphate + Succinyl-CoA  (cytosol)
   Genes: SUCLG1 or SUCLA2

7. R02570_cytosol, EC 2.3.1.61
   Succinyl-CoA + Enzyme N6-(dihydrolipoyl)lysine + H+ -> CoA + [Dihydrolipoyllysine-residue succinyltransferase] S-succinyldihydrolipoyllysine  (cytosol)
   Genes: DLST or OGDH

8. R00352_cytosol, EC 2.3.3.8
   ATP + Citrate + CoA -> ADP + Orthophosphate + Acetyl-CoA + Oxaloacetate  (cytosol)
   Genes: ACLY

9. R00352_nucleus, EC 2.3.3.8
   ATP + Citrate + CoA -> ADP + Orthophosphate + Acetyl-CoA + Oxaloacetate  (nucleus)
   Genes: ACLY

10. R00352_extracellular, EC 2.3.3.8
   ATP + Citrate + CoA -> ADP + Orthophosphate + Acetyl-CoA + Oxaloacetate  (extracellular space)
   Genes: ACLY

11. R01082_cytosol, EC 4.2.1.2
   (S)-Malate -> Fumarate + H2O  (cytosol)
   Genes: FH

12. R02164_cytosol, EC 1.3.5.1
   Quinone + Succinate -> Hydroquinone + Fumarate  (cytosol)
   Genes: SDHB or SDHC or SDHD

13. R02164_mitochondria, EC 1.3.5.1
   Quinone + Succinate -> Hydroquinone + Fumarate  (mitochondrion)
   Genes: SDHB or SDHA

14. R02164_nucleus, EC 1.3.5.1
   Quinone + Succinate -> Hydroquinone + Fumarate  (nucleus)
   Genes: SDHB or SDHA

15. R01899_cytosol, EC 1.1.1.42
   Isocitrate + NADP+ -> Oxalosuccinate + NADPH + H+  (cytosol)
   Genes: IDH1 or HS or IDH2

16. R00268_cytosol, EC 1.1.1.42
   Oxalosuccinate + H+ -> 2-Oxoglutarate + CO2  (cytosol)
   Genes: IDH1 or HS or IDH2

17. R00621_cytosol, EC 1.2.4.2
   2-Oxoglutarate + Thiamin diphosphate + H+ -> 3-Carboxy-1-hydroxypropyl-ThPP + CO2  (cytosol)
   Genes: DLST or OGDH

18. R03316_cytosol, EC 1.2.4.2
   3-Carboxy-1-hydroxypropyl-ThPP + Enzyme N6-(lipoyl)lysine + H+ -> [Dihydrolipoyllysine-residue succinyltransferase] S-succinyldihydrolipoyllysine + Thiamin diphosphate  (cytosol)
   Genes: DLST or OGDH

19. R00351_cytosol, EC 2.3.3.1
   8 Citrate + 6 CoA -> 6 Acetyl-CoA + 5 H2O + 9 Oxaloacetate  (cytosol)
   Genes: CS

20. R00344_cytosol, EC 6.4.1.1
   12 ATP + 5 Pyruvate + 9 HCO3- -> 12 ADP + 12 Orthophosphate + 6 Oxaloacetate  (cytosol)
   Genes: PC

Subsystem: Citrate cycle (TCA cycle)